ModelinRefCondition_cmp (SystemsBioinformatics/cbmpy): Glyoxylate and dicarboxylate metabolism
Organism: an organism or community that the file does not name
5 reactions.
The model file names no subsystems; reactions are grouped by the subsystem or pathway that their identifiers have in BiGG, VMH, KEGG or MetaCyc, so a group may be only a fragment of its pathway.

- 4-Hydroxy-2-oxoglutarate <-> Pyruvate + Glyoxylate in the cytosol. 2-dehydro-3-deoxy-phosphogluconate aldolase (EC 4.1.3.16, 4.1.3.42), no gene assigned.
- Glyoxylate + L-Serine <-> Glycine + Hydroxypyruvate in the cytosol. serine-glyoxilate aminotransferase (EC 2.6.1.45), no gene assigned.
- O2 + H2O + Glyoxylate <-> H+ + Hydrogen peroxide + Oxalate in the cytosol. glyoxylate dehydrogenase (EC 1.2.3.5), no gene assigned.
- O2 + Glycolate -> Hydrogen peroxide + Glyoxylate in the cytosol. Glycolate oxidase (EC 1.1.3.15), no gene assigned.
- 2 Ferricytochrome c6 [periplasm] + Formate [cytosol] -> H+ [cytosol] + CO2 [cytosol] + 2 Ferrocytochrome c6 [periplasm]. Formate Dehydrogenase (ferrocytochrome c6) (periplasm), no gene assigned.